Organism: Providencia rustigianii DSM 4541
Category: Metabolite Pathway / Metabolic
Propagated by homology from SMP0000967

## Description
The colonic acid building blocks biosynthesis starts with a Beta-D-Glucose undergoing a transport reaction mediated by a glucose PTS permease. The permease phosphorylates the Beta-D-Glucose, producing a Beta-D-Glucose 6-phosphate. This compound can either change to an Alpha-D-Glucose 6-phosphate spontaneously or into a fructose 6-phosphate through a glucose-6-phosphate isomerase. The latter compound can also be present in E.coli through the interaction of D-fructose and a mannose PTS permease which phosphorylate the D-fructose. Fructose 6-phosphate interacts in a reversible reaction with mannose-6-phosphate isomerase in order to produce a Alpha-D-mannose 6-phosphate. This compound can also be present in E.coli through the interaction of Alpha-D-mannose and a mannose PTS permease which phosphorylates the alpha-D-mannose. Alpha-D-mannose 6-phosphate interacts in a reversible reaction with a phosphomannomutase to produce a alpha-D-mannose 1-phosphate. This compound in turn with a hydrogen ion and gtp undergoes a reaction with a mannose-1-phosphate guanylyltransferase, releasing a pyrophosphate and producing a guanosine diphosphate mannose. Guanosine diphosphate mannose interacts with gdp-mannose 4,6-dehydratase releasing a water, and gdp-4-dehydro-6-deoxy-D-mannose. This compound in turn with hydrogen ion and NADPH interact with GDP-L-fucose synthase releasing NADP and producing a GDP-L-fucose. The Alpha-D-Glucose 6-phosphate interacts in a reversible reaction with phosphoglucomutase-1 to produce a alpha-D-glucose 1-phosphate. This in turn with UTP and hydrogen ion interact with UTP--glucose-1-phosphate uridyleltransferase releasing a pyrophosphate and UDP-glucose. UDP-glucose can either interact with galactose-1-phosphate uridylyltransferase to produce a UDP-galactose or in turn with NAD and water interact with UDP-glucose 6-dehydrogenase releasing a NADH and a hydrogen ion and producing a UDP-glucuronate. GDP-L-fucose, UDP-glucose, UDP-galactose and UDP-glucuronate are sugars that need to be activated in the form of nucleotide sugar prior to their assembly into colanic acid, also known as M antigen. Colanic acid is an extracellular polysaccharide which has been linked to a cluster of 19 genes(wca).

Pathway: Colanic Acid Building Blocks Biosynthesis (SMP0449391)